1322.0 (lanl/friendlyNets): Thiamine metabolism
Organism: Blautia hansenii
9 reactions and 7 genes.
The model file names no subsystems; reactions are grouped by the subsystem or pathway that their identifiers have in BiGG, VMH, KEGG or MetaCyc, so a group may be only a fragment of its pathway.

reaction | equation | compartment | EC | gene rule | PMID
ATP:4-amino-5-hydroxymethyl-2-methylpyrimidine 5-phosphotransferase | Toxopyrimidine + ATP => 4-Amino-5-phosphomethyl-2-methylpyrimidine + ADP + H+ | cytosol | 2.7.1.49 | WP_009246102.1 | -
ATP:4-amino-2-methyl-5-phosphomethylpyrimidine phosphotransferase | ATP + H+ + 4-Amino-5-phosphomethyl-2-methylpyrimidine => ADP + 4-Amino-2-methyl-5-diphosphomethylpyrimidine | cytosol | 2.7.4.7 | WP_009246102.1 | -
2-methyl-4-amino-5-hydroxymethylpyrimidine-diphosphate:4-methyl-5-(2-phosphoethyl)-thiazole 2-methyl-4-aminopyridine-5-methenyltransferase | 4-Methyl-5--2-phosphoethyl-thiazole + 4-Amino-2-methyl-5-diphosphomethylpyrimidine => Thiamine phosphate + PPi | cytosol | 2.5.1.3 | WP_009246103.1 | -
ATP:thiamin-phosphate phosphotransferase | ATP + H+ + Thiamine phosphate => ADP + TPP | cytosol | 2.7.4.16 | WP_270387880.1 | -
thiamine-phosphate diphosphorylase | 2 H+ + 4-Amino-2-methyl-5-diphosphomethylpyrimidine + 2-(2-Carboxy-4-methylthiazol-5-yl)ethyl phosphate => CO2 + PPi + Thiamine phosphate | cytosol | 2.5.1.3 | WP_009246103.1 | -
thiC (gene name) | S-Adenosyl-L-methionine + AIR <=> CO + 5'-Deoxyadenosine + Formate + L-Methionine + H+ + 4-Amino-5-phosphomethyl-2-methylpyrimidine | cytosol | 4.1.99.17 | WP_009247093.1 | -
ATP:thiamine diphosphotransferase | Thiamin + ATP => TPP + AMP + H+ | cytosol | 2.7.6.2 | WP_156342500.1 | -
1-Deoxy-D-xylulose-5-phosphate pyruvate-lyase (carboxylating) | Pyruvate + H+ + Glyceraldehyde3-phosphate => CO2 + 1-deoxy-D-xylulose5-phosphate | cytosol | 2.2.1.7 | WP_009246325.1 | -
2-(2-carboxy-4-methylthiazol-5-yl)ethyl phosphate isomerase | (2R,5Z)-4-methyl-5-[2-(phosphonatooxy)ethylidene]-2,5-dihydro-1,3-thiazole-2-carboxylate => 2-(2-Carboxy-4-methylthiazol-5-yl)ethyl phosphate | cytosol | 5.3.99.10 | WP_003023024.1 | -